Phenylalanine metabolism in Fusobacterium hwasookii ChDC F174
Subsystem of 1307442.5 (emmamglass/PATHGENN), a genome-scale metabolic model of Fusobacterium hwasookii ChDC F174. It holds 9 reactions and 17 genes.
The model file names no subsystems; reactions are grouped by the subsystem or pathway that their identifiers have in BiGG, VMH, KEGG or MetaCyc, so a group may be only a fragment of its pathway.
Identifiers like este:HNV03_09340 are KEGG genes, often of other species, which seem to stand in for this genome's matching genes.

- 2-Hydroxy-6-ketononatrienedioate + H2O -> Fumarate + Oxopent-4-enoate + H+ in the cytosol. 2-hydroxy-6-ketononotrienedioate hydrolase (EC 3.7.1.-, 3.7.1.14), encoded by este:HNV03_09340.
- 2-Hydroxy-6-oxonona-2,4-diene-1,9-dioate + H2O -> Succinate + H+ + Oxopent-4-enoate in the cytosol. 2-Hydroxy-6-Oxonona-2,4-Diene-1,9-Dioate Succinylhydrolase (EC 3.7.1.-, 3.7.1.14), encoded by este:HNV03_09340.
- (3S)-3-Hydroxyadipyl-CoA + NAD <-> 3-Oxoadipyl-CoA + NADH + H+ in the cytosol. 3-Hydroxyadipyl-Coa Dehydrogenase (EC 1.1.1.157, 1.1.1.35), encoded by fhw:RN87_08035.
- Hippurate + H2O <-> Benzoate + Glycine in the cytosol. N-Benzoylglycine amidohydrolase (EC 3.5.1.32), encoded by avi:Avi_4372 or nen:NCHU2750_35540 or smx:SM11_chr0186 or ngl:RG1141_CH37520 or bapi:BBC0122_000750 or ece:Z5522.
- L-Glutamate + Phenylpyruvate <-> 2-Oxoglutarate + L-Phenylalanine in the cytosol. Phenylalanine Transaminase (EC 2.6.1.1, 2.6.1.5, 2.6.1.57), encoded by fhw:RN87_08730 or fhw:RN87_09730.
- NAD + CoA + Acetaldehyde <-> NADH + Acetyl-CoA + H+ in the cytosol. Acetaldehyde Dehydrogenase (Acetylating) (EC 1.2.1.10), encoded by cno:NT01CX_0488.
- 2-Phenylacetamide + H2O + H+ <-> NH3 + PACT in the cytosol. 2-phenylacetamide amidohydrolase (EC 3.5.1.4), encoded by vei:Veis_0353 or lagg:B0E33_10030.
- PACT + ATP + CoA -> Phenylacetyl-CoA + PPi + AMP + 2 H+ in the cytosol. Phenylacetate-Coa Ligase (EC 6.2.1.30), encoded by dov:DSCO28_35770 or dba:Dbac_1405 or hau:Haur_0374.
- Caffeoyl-CoA + S-Adenosyl-L-methionine <-> Feruloyl-CoA + S-Adenosyl-homocysteine + H+ in the cytosol. Caffeoyl-CoA O-methyltransferase (EC 2.1.1.104), encoded by fnu:FN0314.